One subsystem of Lactobacillus rhamnosus strain AMC143 (Tjmoutinho/Lactobacillus), a genome-scale metabolic model of Lacticaseibacillus rhamnosus: 8 reactions and 13 genes.
The model file names no subsystems; reactions are grouped by the subsystem or pathway that their identifiers have in BiGG, VMH, KEGG or MetaCyc, so a group may be only a fragment of its pathway.

1. (S)-2-Methyl-3-oxopropanoyl-CoA:pyruvate carboxyltransferase, EC 2.1.3.1
   Pyruvate + D-methylmalonyl-CoA <=> Oxaloacetate + Propionyl-CoA  (cytosol)
   Genes: 47715_._245_._peg_._1379 or 47715_._245_._peg_._1380

2. Malonyl-CoA:pyruvate carboxytransferase, EC 2.1.3.1
   Pyruvate + Malonyl-CoA <=> Acetyl-CoA + Oxaloacetate  (cytosol)
   Genes: 47715_._245_._peg_._1379 or 47715_._245_._peg_._1380

3. propanoyl-CoA:formate C-propanoyltransferase, EC 2.3.1.-, 2.3.1.54
   CoA + 2-Oxobutyrate <=> Formate + Propionyl-CoA  (cytosol)
   Genes: 47715_._245_._peg_._1233

4. propanoyl-CoA:phosphate propanoyltransferase, EC 2.3.1.-, 2.3.1.222, 2.3.1.8
   Phosphate + Propionyl-CoA <=> CoA + Propionyl phosphate  (cytosol)
   Genes: 47715_._245_._peg_._2345

5. ATP:propanoate phosphotransferase, EC 2.7.2.1, 2.7.2.15
   ATP + Propionate <=> ADP + Propionyl phosphate  (cytosol)
   Genes: 47715_._245_._peg_._1545 or 47715_._245_._peg_._2538

6. 3-oxopropanoate:NADP+ oxidoreductase (CoA-malonylating), EC 1.2.1.-, 1.2.1.18, 1.2.1.75
   NADP + CoA + 3-Oxopropanoate <=> NADPH + H+ + Malonyl-CoA  (cytosol)
   Genes: 47715_._245_._peg_._185

7. (S)-Methylmalonyl-CoA hydrolase, EC 3.1.2.17
   H2O + D-methylmalonyl-CoA <=> CoA + H+ + Methylmalonate  (cytosol)
   Genes: 47715_._245_._peg_._1520 or 47715_._245_._peg_._1521

8. 2-Hydroxybutyrate:NAD+ oxidoreductase, EC 1.1.1.27
   NAD + 2-Hydroxybutyrate <=> NADH + H+ + 2-Oxobutyrate  (cytosol)
   Genes: 47715_._245_._peg_._3226 or 47715_._245_._peg_._3349 or 47715_._245_._peg_._94 or 47715_._245_._peg_._973

Genes: 47715_._245_._peg_._1379, 47715_._245_._peg_._1380, 47715_._245_._peg_._1233, 47715_._245_._peg_._185, 47715_._245_._peg_._2345, 47715_._245_._peg_._1545, 47715_._245_._peg_._2538, 47715_._245_._peg_._1520, 47715_._245_._peg_._1521, 47715_._245_._peg_._3226, 47715_._245_._peg_._3349, 47715_._245_._peg_._94, 47715_._245_._peg_._973

Subsystem: Propanoate metabolism